Transport in an organism or community that the file does not name (part 18 of 67)
Subsystem of HepG2_ecModel (SysBioChalmers/EnzymeConstrained_humanModels), a genome-scale metabolic model of an organism or community that the file does not name. It holds 14305 reactions and 619 genes.
The model file names no subsystems; reactions are grouped by the subsystem or pathway that their identifiers have in BiGG, VMH, KEGG or MetaCyc, so a group may be only a fragment of its pathway.

3738. (No2) (HMR_2193No2)
   6.61376e-11 prot_Q9BW72 [extracellular] + pmet_HMR_2193 [cytosol] → (2E)-octadecenoyl-CoA [cytosol] + H2O [cytosol]

3739. (No3) (HMR_2193No3)
   6.61376e-11 prot_B0YJ81 [extracellular] + pmet_HMR_2193 [cytosol] → (2E)-octadecenoyl-CoA [cytosol] + H2O [cytosol]

3740. (No4) (HMR_2193No4)
   6.61376e-11 prot_Q6Y1H2 [extracellular] + pmet_HMR_2193 [cytosol] → (2E)-octadecenoyl-CoA [cytosol] + H2O [cytosol]

3741. (No1) (HMR_2201No1)
   0.000102881 prot_Q9NYP7 [extracellular] + pmet_HMR_2201 [cytosol] → 3-oxoeicosanoyl-CoA [cytosol] + CO2 [cytosol] + CoA [cytosol]

3742. (No1) (HMR_2202No1)
   3-oxoeicosanoyl-CoA [cytosol] + H+ [cytosol] + NADPH [cytosol] + 4.78927e-05 prot_Q53GQ0 [extracellular] → 3-hydroxyeicosanoyl-CoA [cytosol] + NADP+ [cytosol]
   Genes: HSD17B12

3743. (No2) (HMR_2201No2)
   0.000102881 prot_Q9BW60 [extracellular] + pmet_HMR_2201 [cytosol] → 3-oxoeicosanoyl-CoA [cytosol] + CO2 [cytosol] + CoA [cytosol]

3744. (No3) (HMR_2201No3)
   0.000102881 prot_A1L3X0 [extracellular] + pmet_HMR_2201 [cytosol] → 3-oxoeicosanoyl-CoA [cytosol] + CO2 [cytosol] + CoA [cytosol]

3745. (No4) (HMR_2201No4)
   0.000102881 prot_Q9H5J4 [extracellular] + pmet_HMR_2201 [cytosol] → 3-oxoeicosanoyl-CoA [cytosol] + CO2 [cytosol] + CoA [cytosol]

3746. (No1) (HMR_2203No1)
   6.61376e-11 prot_Q9P035 [extracellular] + pmet_HMR_2203 [cytosol] → (2E)-eicosenoyl-CoA [cytosol] + H2O [cytosol]

3747. (No1) (HMR_2204No1)
   (2E)-eicosenoyl-CoA [cytosol] + H+ [cytosol] + NADPH [cytosol] + 0.00162443 prot_Q9NZ01 [extracellular] → eicosanoyl-CoA [cytosol] + NADP+ [cytosol]
   Genes: TECR

3748. (No2) (HMR_2203No2)
   6.61376e-11 prot_Q9BW72 [extracellular] + pmet_HMR_2203 [cytosol] → (2E)-eicosenoyl-CoA [cytosol] + H2O [cytosol]

3749. (No3) (HMR_2203No3)
   6.61376e-11 prot_B0YJ81 [extracellular] + pmet_HMR_2203 [cytosol] → (2E)-eicosenoyl-CoA [cytosol] + H2O [cytosol]

3750. (No4) (HMR_2203No4)
   6.61376e-11 prot_Q6Y1H2 [extracellular] + pmet_HMR_2203 [cytosol] → (2E)-eicosenoyl-CoA [cytosol] + H2O [cytosol]

3751. (No1) (HMR_2205No1)
   0.000102881 prot_Q9NYP7 [extracellular] + pmet_HMR_2205 [cytosol] → 3-oxodocosanoyl-CoA [cytosol] + CO2 [cytosol] + CoA [cytosol]

3752. (No1) (HMR_2208No1)
   3-oxodocosanoyl-CoA [cytosol] + H+ [cytosol] + NADPH [cytosol] + 4.78927e-05 prot_Q53GQ0 [extracellular] → 3-hydroxydocosanoyl-CoA [cytosol] + NADP+ [cytosol]
   Genes: HSD17B12

3753. (No2) (HMR_2205No2)
   0.000102881 prot_Q9BW60 [extracellular] + pmet_HMR_2205 [cytosol] → 3-oxodocosanoyl-CoA [cytosol] + CO2 [cytosol] + CoA [cytosol]

3754. (No3) (HMR_2205No3)
   0.000102881 prot_A1L3X0 [extracellular] + pmet_HMR_2205 [cytosol] → 3-oxodocosanoyl-CoA [cytosol] + CO2 [cytosol] + CoA [cytosol]

3755. (No4) (HMR_2205No4)
   0.000102881 prot_Q9H5J4 [extracellular] + pmet_HMR_2205 [cytosol] → 3-oxodocosanoyl-CoA [cytosol] + CO2 [cytosol] + CoA [cytosol]

3756. (No1) (HMR_2209No1)
   6.61376e-11 prot_Q9P035 [extracellular] + pmet_HMR_2209 [cytosol] → (2E)-docosenoyl-CoA [cytosol] + H2O [cytosol]

3757. (No1) (HMR_2210No1)
   (2E)-docosenoyl-CoA [cytosol] + H+ [cytosol] + NADPH [cytosol] + 0.00162443 prot_Q9NZ01 [extracellular] → docosanoyl-CoA [cytosol] + NADP+ [cytosol]
   Genes: TECR

3758. (No2) (HMR_2209No2)
   6.61376e-11 prot_Q9BW72 [extracellular] + pmet_HMR_2209 [cytosol] → (2E)-docosenoyl-CoA [cytosol] + H2O [cytosol]

3759. (No3) (HMR_2209No3)
   6.61376e-11 prot_B0YJ81 [extracellular] + pmet_HMR_2209 [cytosol] → (2E)-docosenoyl-CoA [cytosol] + H2O [cytosol]

3760. (No4) (HMR_2209No4)
   6.61376e-11 prot_Q6Y1H2 [extracellular] + pmet_HMR_2209 [cytosol] → (2E)-docosenoyl-CoA [cytosol] + H2O [cytosol]

3761. (No1) (HMR_2211No1)
   0.000102881 prot_Q9NYP7 [extracellular] + pmet_HMR_2211 [cytosol] → 3-oxotetracosanoyl-CoA [cytosol] + CO2 [cytosol] + CoA [cytosol]

3762. (No1) (HMR_2212No1)
   3-oxotetracosanoyl-CoA [cytosol] + H+ [cytosol] + NADPH [cytosol] + 4.78927e-05 prot_Q53GQ0 [extracellular] → 3-hydroxytetracosanoyl-CoA [cytosol] + NADP+ [cytosol]
   Genes: HSD17B12

3763. (No2) (HMR_2211No2)
   0.000102881 prot_Q9BW60 [extracellular] + pmet_HMR_2211 [cytosol] → 3-oxotetracosanoyl-CoA [cytosol] + CO2 [cytosol] + CoA [cytosol]

3764. (No3) (HMR_2211No3)
   0.000102881 prot_A1L3X0 [extracellular] + pmet_HMR_2211 [cytosol] → 3-oxotetracosanoyl-CoA [cytosol] + CO2 [cytosol] + CoA [cytosol]

3765. (No4) (HMR_2211No4)
   0.000102881 prot_Q9H5J4 [extracellular] + pmet_HMR_2211 [cytosol] → 3-oxotetracosanoyl-CoA [cytosol] + CO2 [cytosol] + CoA [cytosol]

3766. (No1) (HMR_2213No1)
   6.61376e-11 prot_Q9P035 [extracellular] + pmet_HMR_2213 [cytosol] → (2E)-tetracosenoyl-CoA [cytosol] + H2O [cytosol]

3767. (No1) (HMR_2214No1)
   (2E)-tetracosenoyl-CoA [cytosol] + H+ [cytosol] + NADPH [cytosol] + 0.00162443 prot_Q9NZ01 [extracellular] → NADP+ [cytosol] + tetracosanoyl-CoA [cytosol]
   Genes: TECR

3768. (No2) (HMR_2213No2)
   6.61376e-11 prot_Q9BW72 [extracellular] + pmet_HMR_2213 [cytosol] → (2E)-tetracosenoyl-CoA [cytosol] + H2O [cytosol]

3769. (No3) (HMR_2213No3)
   6.61376e-11 prot_B0YJ81 [extracellular] + pmet_HMR_2213 [cytosol] → (2E)-tetracosenoyl-CoA [cytosol] + H2O [cytosol]

3770. (No4) (HMR_2213No4)
   6.61376e-11 prot_Q6Y1H2 [extracellular] + pmet_HMR_2213 [cytosol] → (2E)-tetracosenoyl-CoA [cytosol] + H2O [cytosol]

3771. (No1) (HMR_2215No1)
   0.000102881 prot_Q9NYP7 [extracellular] + pmet_HMR_2215 [cytosol] → 3-oxohexacosanoyl-CoA [cytosol] + CO2 [cytosol] + CoA [cytosol]

3772. (No1) (HMR_2217No1)
   3-oxohexacosanoyl-CoA [cytosol] + H+ [cytosol] + NADPH [cytosol] + 4.78927e-05 prot_Q53GQ0 [extracellular] → 3-hydroxyhexacosanoyl-CoA [cytosol] + NADP+ [cytosol]
   Genes: HSD17B12

3773. (No2) (HMR_2215No2)
   0.000102881 prot_Q9BW60 [extracellular] + pmet_HMR_2215 [cytosol] → 3-oxohexacosanoyl-CoA [cytosol] + CO2 [cytosol] + CoA [cytosol]

3774. (No3) (HMR_2215No3)
   0.000102881 prot_A1L3X0 [extracellular] + pmet_HMR_2215 [cytosol] → 3-oxohexacosanoyl-CoA [cytosol] + CO2 [cytosol] + CoA [cytosol]

3775. (No4) (HMR_2215No4)
   0.000102881 prot_Q9H5J4 [extracellular] + pmet_HMR_2215 [cytosol] → 3-oxohexacosanoyl-CoA [cytosol] + CO2 [cytosol] + CoA [cytosol]

3776. (No1) (HMR_2218No1)
   6.61376e-11 prot_Q9P035 [extracellular] + pmet_HMR_2218 [cytosol] → (2E)-hexacosenoyl-CoA [cytosol] + H2O [cytosol]

3777. (No1) (HMR_2219No1)
   (2E)-hexacosenoyl-CoA [cytosol] + H+ [cytosol] + NADPH [cytosol] + 0.00162443 prot_Q9NZ01 [extracellular] → hexacosanoyl-CoA [cytosol] + NADP+ [cytosol]
   Genes: TECR

3778. (No2) (HMR_2218No2)
   6.61376e-11 prot_Q9BW72 [extracellular] + pmet_HMR_2218 [cytosol] → (2E)-hexacosenoyl-CoA [cytosol] + H2O [cytosol]

3779. (No3) (HMR_2218No3)
   6.61376e-11 prot_B0YJ81 [extracellular] + pmet_HMR_2218 [cytosol] → (2E)-hexacosenoyl-CoA [cytosol] + H2O [cytosol]

3780. (No4) (HMR_2218No4)
   6.61376e-11 prot_Q6Y1H2 [extracellular] + pmet_HMR_2218 [cytosol] → (2E)-hexacosenoyl-CoA [cytosol] + H2O [cytosol]

3781. (No1) (HMR_2259No1)
   0.000102881 prot_Q9NYP7 [extracellular] + pmet_HMR_2259 [cytosol] → 3-oxononadecanoyl-CoA [cytosol] + CO2 [cytosol] + CoA [cytosol]

3782. (No1) (HMR_2260No1)
   3-oxononadecanoyl-CoA [cytosol] + H+ [cytosol] + NADPH [cytosol] + 4.78927e-05 prot_Q53GQ0 [extracellular] → 3-hydroxynonadecanoyl-CoA [cytosol] + NADP+ [cytosol]
   Genes: HSD17B12

3783. (No2) (HMR_2259No2)
   0.000102881 prot_Q9BW60 [extracellular] + pmet_HMR_2259 [cytosol] → 3-oxononadecanoyl-CoA [cytosol] + CO2 [cytosol] + CoA [cytosol]

3784. (No3) (HMR_2259No3)
   0.000102881 prot_A1L3X0 [extracellular] + pmet_HMR_2259 [cytosol] → 3-oxononadecanoyl-CoA [cytosol] + CO2 [cytosol] + CoA [cytosol]

3785. (No4) (HMR_2259No4)
   0.000102881 prot_Q9H5J4 [extracellular] + pmet_HMR_2259 [cytosol] → 3-oxononadecanoyl-CoA [cytosol] + CO2 [cytosol] + CoA [cytosol]

3786. (No1) (HMR_2261No1)
   6.61376e-11 prot_Q9P035 [extracellular] + pmet_HMR_2261 [cytosol] → (2E)-nonadecenoyl-CoA [cytosol] + H2O [cytosol]

3787. (No1) (HMR_2262No1)
   (2E)-nonadecenoyl-CoA [cytosol] + H+ [cytosol] + NADPH [cytosol] + 0.00162443 prot_Q9NZ01 [extracellular] → NADP+ [cytosol] + nonadecanoyl-CoA [cytosol]
   Genes: TECR

3788. (No2) (HMR_2261No2)
   6.61376e-11 prot_Q9BW72 [extracellular] + pmet_HMR_2261 [cytosol] → (2E)-nonadecenoyl-CoA [cytosol] + H2O [cytosol]

3789. (No3) (HMR_2261No3)
   6.61376e-11 prot_B0YJ81 [extracellular] + pmet_HMR_2261 [cytosol] → (2E)-nonadecenoyl-CoA [cytosol] + H2O [cytosol]

3790. (No4) (HMR_2261No4)
   6.61376e-11 prot_Q6Y1H2 [extracellular] + pmet_HMR_2261 [cytosol] → (2E)-nonadecenoyl-CoA [cytosol] + H2O [cytosol]

3791. (No1) (HMR_2263No1)
   0.000102881 prot_Q9NYP7 [extracellular] + pmet_HMR_2263 [cytosol] → 3-oxoheneicosanoyl-CoA [cytosol] + CO2 [cytosol] + CoA [cytosol]

3792. (No1) (HMR_2264No1)
   3-oxoheneicosanoyl-CoA [cytosol] + H+ [cytosol] + NADPH [cytosol] + 4.78927e-05 prot_Q53GQ0 [extracellular] → 3-hydroxyheneicosanoyl-CoA [cytosol] + NADP+ [cytosol]
   Genes: HSD17B12

3793. (No2) (HMR_2263No2)
   0.000102881 prot_Q9BW60 [extracellular] + pmet_HMR_2263 [cytosol] → 3-oxoheneicosanoyl-CoA [cytosol] + CO2 [cytosol] + CoA [cytosol]

3794. (No3) (HMR_2263No3)
   0.000102881 prot_A1L3X0 [extracellular] + pmet_HMR_2263 [cytosol] → 3-oxoheneicosanoyl-CoA [cytosol] + CO2 [cytosol] + CoA [cytosol]

3795. (No4) (HMR_2263No4)
   0.000102881 prot_Q9H5J4 [extracellular] + pmet_HMR_2263 [cytosol] → 3-oxoheneicosanoyl-CoA [cytosol] + CO2 [cytosol] + CoA [cytosol]

3796. (No1) (HMR_2265No1)
   6.61376e-11 prot_Q9P035 [extracellular] + pmet_HMR_2265 [cytosol] → (2E)-heneicosenoyl-CoA [cytosol] + H2O [cytosol]

3797. (No1) (HMR_2266No1)
   (2E)-heneicosenoyl-CoA [cytosol] + H+ [cytosol] + NADPH [cytosol] + 0.00162443 prot_Q9NZ01 [extracellular] → heneicosanoyl-CoA [cytosol] + NADP+ [cytosol]
   Genes: TECR

3798. (No2) (HMR_2265No2)
   6.61376e-11 prot_Q9BW72 [extracellular] + pmet_HMR_2265 [cytosol] → (2E)-heneicosenoyl-CoA [cytosol] + H2O [cytosol]

3799. (No3) (HMR_2265No3)
   6.61376e-11 prot_B0YJ81 [extracellular] + pmet_HMR_2265 [cytosol] → (2E)-heneicosenoyl-CoA [cytosol] + H2O [cytosol]

3800. (No4) (HMR_2265No4)
   6.61376e-11 prot_Q6Y1H2 [extracellular] + pmet_HMR_2265 [cytosol] → (2E)-heneicosenoyl-CoA [cytosol] + H2O [cytosol]

3801. (No1) (HMR_2267No1)
   0.000102881 prot_Q9NYP7 [extracellular] + pmet_HMR_2267 [cytosol] → 3-oxotricosanoyl-CoA [cytosol] + CO2 [cytosol] + CoA [cytosol]

3802. (No1) (HMR_2268No1)
   3-oxotricosanoyl-CoA [cytosol] + H+ [cytosol] + NADPH [cytosol] + 4.78927e-05 prot_Q53GQ0 [extracellular] → 3-hydroxytricosanoyl-CoA [cytosol] + NADP+ [cytosol]
   Genes: HSD17B12

3803. (No2) (HMR_2267No2)
   0.000102881 prot_Q9BW60 [extracellular] + pmet_HMR_2267 [cytosol] → 3-oxotricosanoyl-CoA [cytosol] + CO2 [cytosol] + CoA [cytosol]

3804. (No3) (HMR_2267No3)
   0.000102881 prot_A1L3X0 [extracellular] + pmet_HMR_2267 [cytosol] → 3-oxotricosanoyl-CoA [cytosol] + CO2 [cytosol] + CoA [cytosol]

3805. (No4) (HMR_2267No4)
   0.000102881 prot_Q9H5J4 [extracellular] + pmet_HMR_2267 [cytosol] → 3-oxotricosanoyl-CoA [cytosol] + CO2 [cytosol] + CoA [cytosol]

3806. (No1) (HMR_2269No1)
   6.61376e-11 prot_Q9P035 [extracellular] + pmet_HMR_2269 [cytosol] → (2E)-tricosenoyl-CoA [cytosol] + H2O [cytosol]

3807. (No1) (HMR_2270No1)
   (2E)-tricosenoyl-CoA [cytosol] + H+ [cytosol] + NADPH [cytosol] + 0.00162443 prot_Q9NZ01 [extracellular] → NADP+ [cytosol] + tricosanoyl-CoA [cytosol]
   Genes: TECR

3808. (No2) (HMR_2269No2)
   6.61376e-11 prot_Q9BW72 [extracellular] + pmet_HMR_2269 [cytosol] → (2E)-tricosenoyl-CoA [cytosol] + H2O [cytosol]

3809. (No3) (HMR_2269No3)
   6.61376e-11 prot_B0YJ81 [extracellular] + pmet_HMR_2269 [cytosol] → (2E)-tricosenoyl-CoA [cytosol] + H2O [cytosol]

3810. (No4) (HMR_2269No4)
   6.61376e-11 prot_Q6Y1H2 [extracellular] + pmet_HMR_2269 [cytosol] → (2E)-tricosenoyl-CoA [cytosol] + H2O [cytosol]

3811. (No1) (HMR_2359No1)
   pmet_HMR_2359 [cytosol] + 0.00734085 prot_O95864 [extracellular] → (6Z,9Z)-octadecadienoyl-CoA [cytosol] + 2 H2O [cytosol] + NADP+ [cytosol]

3812. (No2) (HMR_2359No2)
   pmet_HMR_2359 [cytosol] + 0.000793651 prot_O60427 [extracellular] → (6Z,9Z)-octadecadienoyl-CoA [cytosol] + 2 H2O [cytosol] + NADP+ [cytosol]

3813. (No3) (HMR_2359No3)
   pmet_HMR_2359 [cytosol] + 0.000793651 prot_Q9Y5Q0 [extracellular] → (6Z,9Z)-octadecadienoyl-CoA [cytosol] + 2 H2O [cytosol] + NADP+ [cytosol]

3814. (No1) (HMR_2365No1)
   0.00734085 prot_O95864 [extracellular] + pmet_HMR_2365 [cytosol] → (5Z,8Z,11Z)-eicosatrienoyl-CoA [cytosol] + 2 H2O [cytosol] + NADP+ [cytosol]

3815. (No2) (HMR_2365No2)
   0.000793651 prot_O60427 [extracellular] + pmet_HMR_2365 [cytosol] → (5Z,8Z,11Z)-eicosatrienoyl-CoA [cytosol] + 2 H2O [cytosol] + NADP+ [cytosol]

3816. (No3) (HMR_2365No3)
   0.000793651 prot_Q9Y5Q0 [extracellular] + pmet_HMR_2365 [cytosol] → (5Z,8Z,11Z)-eicosatrienoyl-CoA [cytosol] + 2 H2O [cytosol] + NADP+ [cytosol]

3817. (No1) (HMR_0709No1)
   pmet_HMR_0709 [peroxisome] + 0.00750751 prot_O00154 [extracellular] → CoA [peroxisome] + palmitate [peroxisome]

3818. (No2) (HMR_0709No2)
   0.00750751 prot_P49753 [extracellular] + pmet_HMR_0709 [peroxisome] → CoA [peroxisome] + palmitate [peroxisome]

3819. (No3) (HMR_0709No3)
   pmet_HMR_0709 [peroxisome] + 2.442e-05 prot_P50897 [extracellular] → CoA [peroxisome] + palmitate [peroxisome]

3820. (No4) (HMR_0709No4)
   pmet_HMR_0709 [peroxisome] + 0.00750751 prot_Q86TX2 [extracellular] → CoA [peroxisome] + palmitate [peroxisome]

3821. (No5) (HMR_0709No5)
   pmet_HMR_0709 [peroxisome] + 1.67336e-05 prot_Q9UMR5 [extracellular] → CoA [peroxisome] + palmitate [peroxisome]

3822. (No1) (HMR_2151No1)
   pmet_HMR_2151 [cytosol] + 2.77778e-06 prot_Q8IVS2 [extracellular] → CoA [cytosol] + malonyl-[ACP] [cytosol]

3823. (No2) (HMR_2151No2)
   0.000102881 prot_P49327 [extracellular] + pmet_HMR_2151 [cytosol] → CoA [cytosol] + malonyl-[ACP] [cytosol]

3824. (No1) (HMR_2440No1)
   pmet_HMR_2440 [cytosol] + 2.12044e-05 prot_P16050 [extracellular] → 13(S)-HPODE [cytosol]

3825. (No2) (HMR_2440No2)
   pmet_HMR_2440 [cytosol] + 2.12044e-05 prot_O15296 [extracellular] → 13(S)-HPODE [cytosol]

3826. (No1) (HMR_2441No1)
   4.14594e-07 prot_Q96SL4 [extracellular] + pmet_HMR_2441 [cytosol] → 13(S)-HODE [cytosol] + H2O [cytosol] + NADP+ [cytosol]

3827. (No2) (HMR_2441No2)
   1.32749e-08 prot_P30041 [extracellular] + pmet_HMR_2441 [cytosol] → 13(S)-HODE [cytosol] + H2O [cytosol] + NADP+ [cytosol]

3828. (No3) (HMR_2441No3)
   4.14594e-07 prot_Q8TED1 [extracellular] + pmet_HMR_2441 [cytosol] → 13(S)-HODE [cytosol] + H2O [cytosol] + NADP+ [cytosol]

3829. (No4) (HMR_2441No4)
   3.0525e-06 prot_P36969 [extracellular] + pmet_HMR_2441 [cytosol] → 13(S)-HODE [cytosol] + H2O [cytosol] + NADP+ [cytosol]

3830. (No5) (HMR_2441No5)
   4.14594e-07 prot_P18283 [extracellular] + pmet_HMR_2441 [cytosol] → 13(S)-HODE [cytosol] + H2O [cytosol] + NADP+ [cytosol]

3831. (No6) (HMR_2441No6)
   4.14594e-07 prot_P22352 [extracellular] + pmet_HMR_2441 [cytosol] → 13(S)-HODE [cytosol] + H2O [cytosol] + NADP+ [cytosol]

3832. (No7) (HMR_2441No7)
   4.14594e-07 prot_Q98234 [extracellular] + pmet_HMR_2441 [cytosol] → 13(S)-HODE [cytosol] + H2O [cytosol] + NADP+ [cytosol]

3833. (No1) (HMR_2455No1)
   pmet_HMR_2455 [cytosol] + 2.17865e-05 prot_P10635 [extracellular] → 9(10)-EpOME [cytosol] + H2O [cytosol] + NADP+ [cytosol]

3834. (No2) (HMR_2455No2)
   pmet_HMR_2455 [cytosol] + 2.17865e-05 prot_P20815 [extracellular] → 9(10)-EpOME [cytosol] + H2O [cytosol] + NADP+ [cytosol]

3835. (No3) (HMR_2455No3)
   pmet_HMR_2455 [cytosol] + 5.31632e-06 prot_P11511 [extracellular] → 9(10)-EpOME [cytosol] + H2O [cytosol] + NADP+ [cytosol]

3836. (No4) (HMR_2455No4)
   2.17865e-05 prot_P04798 [extracellular] + pmet_HMR_2455 [cytosol] → 9(10)-EpOME [cytosol] + H2O [cytosol] + NADP+ [cytosol]

3837. (No5) (HMR_2455No5)
   pmet_HMR_2455 [cytosol] + 2.17865e-05 prot_P24462 [extracellular] → 9(10)-EpOME [cytosol] + H2O [cytosol] + NADP+ [cytosol]

3838. (No6) (HMR_2455No6)
   pmet_HMR_2455 [cytosol] + 2.17865e-05 prot_Q96SQ9 [extracellular] → 9(10)-EpOME [cytosol] + H2O [cytosol] + NADP+ [cytosol]

3839. (No7) (HMR_2455No7)
   pmet_HMR_2455 [cytosol] + 0.000606502 prot_Q9HBI6 [extracellular] → 9(10)-EpOME [cytosol] + H2O [cytosol] + NADP+ [cytosol]

3840. (No8) (HMR_2455No8)
   pmet_HMR_2455 [cytosol] + 2.17865e-05 prot_Q9HCS2 [extracellular] → 9(10)-EpOME [cytosol] + H2O [cytosol] + NADP+ [cytosol]

3841. (No1) (HMR_2456No1)
   2.17865e-05 prot_P10635 [extracellular] + pmet_HMR_2456 [endoplasmic reticulum] → 9(10)-EpOME [endoplasmic reticulum] + H2O [endoplasmic reticulum] + NADP+ [endoplasmic reticulum]

3842. (No2) (HMR_2456No2)
   2.17865e-05 prot_P20815 [extracellular] + pmet_HMR_2456 [endoplasmic reticulum] → 9(10)-EpOME [endoplasmic reticulum] + H2O [endoplasmic reticulum] + NADP+ [endoplasmic reticulum]

3843. (No3) (HMR_2456No3)
   5.31632e-06 prot_P11511 [extracellular] + pmet_HMR_2456 [endoplasmic reticulum] → 9(10)-EpOME [endoplasmic reticulum] + H2O [endoplasmic reticulum] + NADP+ [endoplasmic reticulum]

3844. (No4) (HMR_2456No4)
   2.17865e-05 prot_P04798 [extracellular] + pmet_HMR_2456 [endoplasmic reticulum] → 9(10)-EpOME [endoplasmic reticulum] + H2O [endoplasmic reticulum] + NADP+ [endoplasmic reticulum]

3845. (No5) (HMR_2456No5)
   2.17865e-05 prot_P24462 [extracellular] + pmet_HMR_2456 [endoplasmic reticulum] → 9(10)-EpOME [endoplasmic reticulum] + H2O [endoplasmic reticulum] + NADP+ [endoplasmic reticulum]

3846. (No6) (HMR_2456No6)
   2.17865e-05 prot_Q96SQ9 [extracellular] + pmet_HMR_2456 [endoplasmic reticulum] → 9(10)-EpOME [endoplasmic reticulum] + H2O [endoplasmic reticulum] + NADP+ [endoplasmic reticulum]

3847. (No7) (HMR_2456No7)
   0.000606502 prot_Q9HBI6 [extracellular] + pmet_HMR_2456 [endoplasmic reticulum] → 9(10)-EpOME [endoplasmic reticulum] + H2O [endoplasmic reticulum] + NADP+ [endoplasmic reticulum]

3848. (No8) (HMR_2456No8)
   2.17865e-05 prot_Q9HCS2 [extracellular] + pmet_HMR_2456 [endoplasmic reticulum] → 9(10)-EpOME [endoplasmic reticulum] + H2O [endoplasmic reticulum] + NADP+ [endoplasmic reticulum]

3849. (No1) (HMR_2457No1)
   2.17865e-05 prot_P10635 [extracellular] + pmet_HMR_2457 [cytosol] → 12(13)-EpOME [cytosol] + H2O [cytosol] + NADP+ [cytosol]

3850. (No2) (HMR_2457No2)
   2.17865e-05 prot_P20815 [extracellular] + pmet_HMR_2457 [cytosol] → 12(13)-EpOME [cytosol] + H2O [cytosol] + NADP+ [cytosol]

3851. (No3) (HMR_2457No3)
   5.31632e-06 prot_P11511 [extracellular] + pmet_HMR_2457 [cytosol] → 12(13)-EpOME [cytosol] + H2O [cytosol] + NADP+ [cytosol]

3852. (No4) (HMR_2457No4)
   2.17865e-05 prot_P04798 [extracellular] + pmet_HMR_2457 [cytosol] → 12(13)-EpOME [cytosol] + H2O [cytosol] + NADP+ [cytosol]

3853. (No5) (HMR_2457No5)
   2.17865e-05 prot_P24462 [extracellular] + pmet_HMR_2457 [cytosol] → 12(13)-EpOME [cytosol] + H2O [cytosol] + NADP+ [cytosol]

3854. (No6) (HMR_2457No6)
   2.17865e-05 prot_Q96SQ9 [extracellular] + pmet_HMR_2457 [cytosol] → 12(13)-EpOME [cytosol] + H2O [cytosol] + NADP+ [cytosol]

3855. (No7) (HMR_2457No7)
   0.000606502 prot_Q9HBI6 [extracellular] + pmet_HMR_2457 [cytosol] → 12(13)-EpOME [cytosol] + H2O [cytosol] + NADP+ [cytosol]

3856. (No8) (HMR_2457No8)
   2.17865e-05 prot_Q9HCS2 [extracellular] + pmet_HMR_2457 [cytosol] → 12(13)-EpOME [cytosol] + H2O [cytosol] + NADP+ [cytosol]

3857. (No1) (HMR_2458No1)
   2.17865e-05 prot_P10635 [extracellular] + pmet_HMR_2458 [endoplasmic reticulum] → 12(13)-EpOME [endoplasmic reticulum] + H2O [endoplasmic reticulum] + NADP+ [endoplasmic reticulum]

3858. (No2) (HMR_2458No2)
   2.17865e-05 prot_P20815 [extracellular] + pmet_HMR_2458 [endoplasmic reticulum] → 12(13)-EpOME [endoplasmic reticulum] + H2O [endoplasmic reticulum] + NADP+ [endoplasmic reticulum]

3859. (No3) (HMR_2458No3)
   5.31632e-06 prot_P11511 [extracellular] + pmet_HMR_2458 [endoplasmic reticulum] → 12(13)-EpOME [endoplasmic reticulum] + H2O [endoplasmic reticulum] + NADP+ [endoplasmic reticulum]

3860. (No4) (HMR_2458No4)
   2.17865e-05 prot_P04798 [extracellular] + pmet_HMR_2458 [endoplasmic reticulum] → 12(13)-EpOME [endoplasmic reticulum] + H2O [endoplasmic reticulum] + NADP+ [endoplasmic reticulum]

3861. (No5) (HMR_2458No5)
   2.17865e-05 prot_P24462 [extracellular] + pmet_HMR_2458 [endoplasmic reticulum] → 12(13)-EpOME [endoplasmic reticulum] + H2O [endoplasmic reticulum] + NADP+ [endoplasmic reticulum]

3862. (No6) (HMR_2458No6)
   2.17865e-05 prot_Q96SQ9 [extracellular] + pmet_HMR_2458 [endoplasmic reticulum] → 12(13)-EpOME [endoplasmic reticulum] + H2O [endoplasmic reticulum] + NADP+ [endoplasmic reticulum]

3863. (No7) (HMR_2458No7)
   0.000606502 prot_Q9HBI6 [extracellular] + pmet_HMR_2458 [endoplasmic reticulum] → 12(13)-EpOME [endoplasmic reticulum] + H2O [endoplasmic reticulum] + NADP+ [endoplasmic reticulum]

3864. (No8) (HMR_2458No8)
   2.17865e-05 prot_Q9HCS2 [extracellular] + pmet_HMR_2458 [endoplasmic reticulum] → 12(13)-EpOME [endoplasmic reticulum] + H2O [endoplasmic reticulum] + NADP+ [endoplasmic reticulum]

3865. (No1) (HMR_2459No1)
   pmet_HMR_2459 [cytosol] + 5.55556e-05 prot_P34913 [extracellular] → 9,10-hydroxyoctadec-12(Z)-enoate [cytosol]

3866. (No2) (HMR_2459No2)
   pmet_HMR_2459 [cytosol] + 0.000207452 prot_P07099 [extracellular] → 9,10-hydroxyoctadec-12(Z)-enoate [cytosol]

3867. (No1) (HMR_2460No1)
   5.55556e-05 prot_P34913 [extracellular] + pmet_HMR_2460 [endoplasmic reticulum] → 9,10-hydroxyoctadec-12(Z)-enoate [endoplasmic reticulum]

3868. (No2) (HMR_2460No2)
   0.000207452 prot_P07099 [extracellular] + pmet_HMR_2460 [endoplasmic reticulum] → 9,10-hydroxyoctadec-12(Z)-enoate [endoplasmic reticulum]

3869. (No1) (HMR_2463No1)
   1.93992e-07 prot_P36537 [extracellular] + pmet_HMR_2463 [cytosol] → 9,10-hydroxyoctadec-12(Z)-enoate [cytosol] + UDP-glucuronate [cytosol]

3870. (No2) (HMR_2463No2)
   1.93992e-07 prot_Q6UWM9 [extracellular] + pmet_HMR_2463 [cytosol] → 9,10-hydroxyoctadec-12(Z)-enoate [cytosol] + UDP-glucuronate [cytosol]

3871. (No3) (HMR_2463No3)
   1.93992e-07 prot_P16662 [extracellular] + pmet_HMR_2463 [cytosol] → 9,10-hydroxyoctadec-12(Z)-enoate [cytosol] + UDP-glucuronate [cytosol]

3872. (No4) (HMR_2463No4)
   1.93992e-07 prot_P22309 [extracellular] + pmet_HMR_2463 [cytosol] → 9,10-hydroxyoctadec-12(Z)-enoate [cytosol] + UDP-glucuronate [cytosol]

3873. (No1) (HMR_2464No1)
   1.93992e-07 prot_P36537 [extracellular] + pmet_HMR_2464 [endoplasmic reticulum] → 10-hydroxy-octadec-(12Z)-enoate-9-beta-D-glucuronide [endoplasmic reticulum] + UDP [endoplasmic reticulum]

3874. (No2) (HMR_2464No2)
   1.93992e-07 prot_Q6UWM9 [extracellular] + pmet_HMR_2464 [endoplasmic reticulum] → 10-hydroxy-octadec-(12Z)-enoate-9-beta-D-glucuronide [endoplasmic reticulum] + UDP [endoplasmic reticulum]

3875. (No3) (HMR_2464No3)
   1.93992e-07 prot_P16662 [extracellular] + pmet_HMR_2464 [endoplasmic reticulum] → 10-hydroxy-octadec-(12Z)-enoate-9-beta-D-glucuronide [endoplasmic reticulum] + UDP [endoplasmic reticulum]

3876. (No4) (HMR_2464No4)
   1.93992e-07 prot_P22309 [extracellular] + pmet_HMR_2464 [endoplasmic reticulum] → 10-hydroxy-octadec-(12Z)-enoate-9-beta-D-glucuronide [endoplasmic reticulum] + UDP [endoplasmic reticulum]

3877. (No1) (HMR_2465No1)
   5.55556e-05 prot_P34913 [extracellular] + pmet_HMR_2465 [cytosol] → 12,13-hydroxyoctadec-9(z)-enoate [cytosol]

3878. (No2) (HMR_2465No2)
   0.000207452 prot_P07099 [extracellular] + pmet_HMR_2465 [cytosol] → 12,13-hydroxyoctadec-9(z)-enoate [cytosol]

3879. (No1) (HMR_2466No1)
   5.55556e-05 prot_P34913 [extracellular] + pmet_HMR_2466 [endoplasmic reticulum] → 12,13-hydroxyoctadec-9(z)-enoate [endoplasmic reticulum]

3880. (No2) (HMR_2466No2)
   0.000207452 prot_P07099 [extracellular] + pmet_HMR_2466 [endoplasmic reticulum] → 12,13-hydroxyoctadec-9(z)-enoate [endoplasmic reticulum]

3881. (No1) (HMR_2467No1)
   1.93992e-07 prot_P36537 [extracellular] + pmet_HMR_2467 [cytosol] → 12-hydroxy-13-O-D-glucuronoside-octadec-(9Z)-enoate [cytosol] + UDP [cytosol]

3882. (No2) (HMR_2467No2)
   1.93992e-07 prot_Q6UWM9 [extracellular] + pmet_HMR_2467 [cytosol] → 12-hydroxy-13-O-D-glucuronoside-octadec-(9Z)-enoate [cytosol] + UDP [cytosol]

3883. (No3) (HMR_2467No3)
   1.93992e-07 prot_P16662 [extracellular] + pmet_HMR_2467 [cytosol] → 12-hydroxy-13-O-D-glucuronoside-octadec-(9Z)-enoate [cytosol] + UDP [cytosol]

3884. (No4) (HMR_2467No4)
   1.93992e-07 prot_P22309 [extracellular] + pmet_HMR_2467 [cytosol] → 12-hydroxy-13-O-D-glucuronoside-octadec-(9Z)-enoate [cytosol] + UDP [cytosol]

3885. (No1) (HMR_2468No1)
   1.93992e-07 prot_P36537 [extracellular] + pmet_HMR_2468 [endoplasmic reticulum] → 12-hydroxy-13-O-D-glucuronoside-octadec-(9Z)-enoate [endoplasmic reticulum] + UDP [endoplasmic reticulum]

3886. (No2) (HMR_2468No2)
   1.93992e-07 prot_Q6UWM9 [extracellular] + pmet_HMR_2468 [endoplasmic reticulum] → 12-hydroxy-13-O-D-glucuronoside-octadec-(9Z)-enoate [endoplasmic reticulum] + UDP [endoplasmic reticulum]

3887. (No3) (HMR_2468No3)
   1.93992e-07 prot_P16662 [extracellular] + pmet_HMR_2468 [endoplasmic reticulum] → 12-hydroxy-13-O-D-glucuronoside-octadec-(9Z)-enoate [endoplasmic reticulum] + UDP [endoplasmic reticulum]

3888. (No4) (HMR_2468No4)
   1.93992e-07 prot_P22309 [extracellular] + pmet_HMR_2468 [endoplasmic reticulum] → 12-hydroxy-13-O-D-glucuronoside-octadec-(9Z)-enoate [endoplasmic reticulum] + UDP [endoplasmic reticulum]

3889. (No1) (HMR_2469No1)
   1.93992e-07 prot_P36537 [extracellular] + pmet_HMR_2469 [cytosol] → 12-O-D-glucuronoside-13-hydroxyoctadec-(9Z)-enoate [cytosol] + UDP [cytosol]

3890. (No2) (HMR_2469No2)
   1.93992e-07 prot_Q6UWM9 [extracellular] + pmet_HMR_2469 [cytosol] → 12-O-D-glucuronoside-13-hydroxyoctadec-(9Z)-enoate [cytosol] + UDP [cytosol]

3891. (No3) (HMR_2469No3)
   1.93992e-07 prot_P16662 [extracellular] + pmet_HMR_2469 [cytosol] → 12-O-D-glucuronoside-13-hydroxyoctadec-(9Z)-enoate [cytosol] + UDP [cytosol]

3892. (No4) (HMR_2469No4)
   1.93992e-07 prot_P22309 [extracellular] + pmet_HMR_2469 [cytosol] → 12-O-D-glucuronoside-13-hydroxyoctadec-(9Z)-enoate [cytosol] + UDP [cytosol]

3893. (No1) (HMR_2470No1)
   1.93992e-07 prot_P36537 [extracellular] + pmet_HMR_2470 [endoplasmic reticulum] → 12-O-D-glucuronoside-13-hydroxyoctadec-(9Z)-enoate [endoplasmic reticulum] + UDP [endoplasmic reticulum]

3894. (No2) (HMR_2470No2)
   1.93992e-07 prot_Q6UWM9 [extracellular] + pmet_HMR_2470 [endoplasmic reticulum] → 12-O-D-glucuronoside-13-hydroxyoctadec-(9Z)-enoate [endoplasmic reticulum] + UDP [endoplasmic reticulum]

3895. (No3) (HMR_2470No3)
   1.93992e-07 prot_P16662 [extracellular] + pmet_HMR_2470 [endoplasmic reticulum] → 12-O-D-glucuronoside-13-hydroxyoctadec-(9Z)-enoate [endoplasmic reticulum] + UDP [endoplasmic reticulum]

3896. (No4) (HMR_2470No4)
   1.93992e-07 prot_P22309 [extracellular] + pmet_HMR_2470 [endoplasmic reticulum] → 12-O-D-glucuronoside-13-hydroxyoctadec-(9Z)-enoate [endoplasmic reticulum] + UDP [endoplasmic reticulum]

3897. (No1) (HMR_6398No1)
   ATP [cytosol] + lipoic acid [cytosol] + 1.41723e-07 prot_Q9Y234 [extracellular] → lipoyl-AMP [cytosol] + PPi [cytosol]
   Genes: LIPT1

3898. (No1) (HMR_6400No1)
   pmet_HMR_6400 [cytosol] + 1.213e-06 prot_O43766 [extracellular] → 2 5-deoxyadenosine [cytosol] + lipoyl-[ACP] [cytosol] + 2 methionine [cytosol] + 2 PAP [cytosol]

3899. (No1) (HMR_6401No1)
   apoA1 [cytosol] + lipoyl-[ACP] [cytosol] + 0.00138889 prot_A6NK58 [extracellular] → [ACP] [cytosol] + N6-(lipoyl)lysine [cytosol]
   Genes: LIPT2

3900. (No2) (HMR_6400No2)
   pmet_HMR_6400 [cytosol] + 0.00138889 prot_A6NK58 [extracellular] → 2 5-deoxyadenosine [cytosol] + lipoyl-[ACP] [cytosol] + 2 methionine [cytosol] + 2 PAP [cytosol]

3901. (No1) (HMR_2472No1)
   0.00734085 prot_O95864 [extracellular] + pmet_HMR_2472 [cytosol] → (6Z,9Z,12Z,15Z)-octadecatetraenoyl-CoA [cytosol] + 2 H2O [cytosol] + NADP+ [cytosol]

3902. (No2) (HMR_2472No2)
   0.000793651 prot_O60427 [extracellular] + pmet_HMR_2472 [cytosol] → (6Z,9Z,12Z,15Z)-octadecatetraenoyl-CoA [cytosol] + 2 H2O [cytosol] + NADP+ [cytosol]

3903. (No3) (HMR_2472No3)
   0.000793651 prot_Q9Y5Q0 [extracellular] + pmet_HMR_2472 [cytosol] → (6Z,9Z,12Z,15Z)-octadecatetraenoyl-CoA [cytosol] + 2 H2O [cytosol] + NADP+ [cytosol]

3904. (No1) (HMR_2475No1)
   0.000102881 prot_Q9NYP7 [extracellular] + pmet_HMR_2475 [cytosol] → 3-keto-eicosa-8,11,14,17-all-cis-tetraenoyl-CoA [cytosol] + CO2 [cytosol] + CoA [cytosol]

3905. (No1) (HMR_2478No1)
   3-keto-eicosa-8,11,14,17-all-cis-tetraenoyl-CoA [cytosol] + H+ [cytosol] + NADPH [cytosol] + 4.78927e-05 prot_Q53GQ0 [extracellular] → 3(S)-hydroxy-all-cis-8,11,14,17-eicosatetraenoyl-CoA [cytosol] + NADP+ [cytosol]
   Genes: HSD17B12

3906. (No2) (HMR_2475No2)
   0.000102881 prot_Q9BW60 [extracellular] + pmet_HMR_2475 [cytosol] → 3-keto-eicosa-8,11,14,17-all-cis-tetraenoyl-CoA [cytosol] + CO2 [cytosol] + CoA [cytosol]

3907. (No3) (HMR_2475No3)
   0.000102881 prot_A1L3X0 [extracellular] + pmet_HMR_2475 [cytosol] → 3-keto-eicosa-8,11,14,17-all-cis-tetraenoyl-CoA [cytosol] + CO2 [cytosol] + CoA [cytosol]

3908. (No4) (HMR_2475No4)
   0.000102881 prot_Q9H5J4 [extracellular] + pmet_HMR_2475 [cytosol] → 3-keto-eicosa-8,11,14,17-all-cis-tetraenoyl-CoA [cytosol] + CO2 [cytosol] + CoA [cytosol]

3909. (No1) (HMR_2480No1)
   6.61376e-11 prot_Q9P035 [extracellular] + pmet_HMR_2480 [cytosol] → eicosa-(2E,8Z,11Z,14Z,17Z)-pentaenoyl-CoA [cytosol] + H2O [cytosol]

3910. (No1) (HMR_2482No1)
   eicosa-(2E,8Z,11Z,14Z,17Z)-pentaenoyl-CoA [cytosol] + H+ [cytosol] + NADPH [cytosol] + 0.00162443 prot_Q9NZ01 [extracellular] → (8Z,11Z,14Z,17Z)-eicosatetraenoyl-CoA [cytosol] + NADP+ [cytosol]
   Genes: TECR

3911. (No2) (HMR_2480No2)
   6.61376e-11 prot_Q9BW72 [extracellular] + pmet_HMR_2480 [cytosol] → eicosa-(2E,8Z,11Z,14Z,17Z)-pentaenoyl-CoA [cytosol] + H2O [cytosol]

3912. (No3) (HMR_2480No3)
   6.61376e-11 prot_B0YJ81 [extracellular] + pmet_HMR_2480 [cytosol] → eicosa-(2E,8Z,11Z,14Z,17Z)-pentaenoyl-CoA [cytosol] + H2O [cytosol]

3913. (No4) (HMR_2480No4)
   6.61376e-11 prot_Q6Y1H2 [extracellular] + pmet_HMR_2480 [cytosol] → eicosa-(2E,8Z,11Z,14Z,17Z)-pentaenoyl-CoA [cytosol] + H2O [cytosol]

3914. (No1) (HMR_2484No1)
   0.00734085 prot_O95864 [extracellular] + pmet_HMR_2484 [cytosol] → (5Z,8Z,11Z,14Z,17Z)-eicosapentaenoyl-CoA [cytosol] + 2 H2O [cytosol] + NADP+ [cytosol]

3915. (No2) (HMR_2484No2)
   0.000793651 prot_O60427 [extracellular] + pmet_HMR_2484 [cytosol] → (5Z,8Z,11Z,14Z,17Z)-eicosapentaenoyl-CoA [cytosol] + 2 H2O [cytosol] + NADP+ [cytosol]

3916. (No3) (HMR_2484No3)
   0.000793651 prot_Q9Y5Q0 [extracellular] + pmet_HMR_2484 [cytosol] → (5Z,8Z,11Z,14Z,17Z)-eicosapentaenoyl-CoA [cytosol] + 2 H2O [cytosol] + NADP+ [cytosol]

3917. (No1) (HMR_2486No1)
   0.000102881 prot_Q9NYP7 [extracellular] + pmet_HMR_2486 [cytosol] → 3-oxo-docosa-7,10,13,16,19-all-cis-pentaenoyl-CoA [cytosol] + CO2 [cytosol] + CoA [cytosol]

3918. (No1) (HMR_2489No1)
   3-oxo-docosa-7,10,13,16,19-all-cis-pentaenoyl-CoA [cytosol] + H+ [cytosol] + NADPH [cytosol] + 4.78927e-05 prot_Q53GQ0 [extracellular] → 3(S)-hydroxy-docosa-7,10,13,16,19-all-cis-pentaenoyl-CoA [cytosol] + NADP+ [cytosol]
   Genes: HSD17B12

3919. (No2) (HMR_2486No2)
   0.000102881 prot_Q9BW60 [extracellular] + pmet_HMR_2486 [cytosol] → 3-oxo-docosa-7,10,13,16,19-all-cis-pentaenoyl-CoA [cytosol] + CO2 [cytosol] + CoA [cytosol]

3920. (No3) (HMR_2486No3)
   0.000102881 prot_A1L3X0 [extracellular] + pmet_HMR_2486 [cytosol] → 3-oxo-docosa-7,10,13,16,19-all-cis-pentaenoyl-CoA [cytosol] + CO2 [cytosol] + CoA [cytosol]

3921. (No4) (HMR_2486No4)
   0.000102881 prot_Q9H5J4 [extracellular] + pmet_HMR_2486 [cytosol] → 3-oxo-docosa-7,10,13,16,19-all-cis-pentaenoyl-CoA [cytosol] + CO2 [cytosol] + CoA [cytosol]

3922. (No1) (HMR_2491No1)
   6.61376e-11 prot_Q9P035 [extracellular] + pmet_HMR_2491 [cytosol] → 2-trans-7,10,13,16,19-all-cis-docosahexaenoyl-CoA [cytosol] + H2O [cytosol]

3923. (No1) (HMR_2493No1)
   2-trans-7,10,13,16,19-all-cis-docosahexaenoyl-CoA [cytosol] + H+ [cytosol] + NADPH [cytosol] + 0.00162443 prot_Q9NZ01 [extracellular] → (7Z,10Z,13Z,16Z,19Z)-docosapentaenoyl-CoA [cytosol] + NADP+ [cytosol]
   Genes: TECR

3924. (No2) (HMR_2491No2)
   6.61376e-11 prot_Q9BW72 [extracellular] + pmet_HMR_2491 [cytosol] → 2-trans-7,10,13,16,19-all-cis-docosahexaenoyl-CoA [cytosol] + H2O [cytosol]

3925. (No3) (HMR_2491No3)
   6.61376e-11 prot_B0YJ81 [extracellular] + pmet_HMR_2491 [cytosol] → 2-trans-7,10,13,16,19-all-cis-docosahexaenoyl-CoA [cytosol] + H2O [cytosol]

3926. (No4) (HMR_2491No4)
   6.61376e-11 prot_Q6Y1H2 [extracellular] + pmet_HMR_2491 [cytosol] → 2-trans-7,10,13,16,19-all-cis-docosahexaenoyl-CoA [cytosol] + H2O [cytosol]

3927. (No1) (HMR_2497No1)
   0.000102881 prot_Q9NYP7 [extracellular] + pmet_HMR_2497 [cytosol] → 3-oxo-tetracosa-9,12,15,18,21-all-cis-pentaenoyl-CoA [cytosol] + CO2 [cytosol] + CoA [cytosol]

3928. (No1) (HMR_2499No1)
   3-oxo-tetracosa-9,12,15,18,21-all-cis-pentaenoyl-CoA [cytosol] + H+ [cytosol] + NADPH [cytosol] + 4.78927e-05 prot_Q53GQ0 [extracellular] → 3(S)-hydroxy-tetracosa-9,12,15,18,21-all-cis-pentaenoyl-CoA [cytosol] + NADP+ [cytosol]
   Genes: HSD17B12

3929. (No2) (HMR_2497No2)
   0.000102881 prot_Q9BW60 [extracellular] + pmet_HMR_2497 [cytosol] → 3-oxo-tetracosa-9,12,15,18,21-all-cis-pentaenoyl-CoA [cytosol] + CO2 [cytosol] + CoA [cytosol]

3930. (No3) (HMR_2497No3)
   0.000102881 prot_A1L3X0 [extracellular] + pmet_HMR_2497 [cytosol] → 3-oxo-tetracosa-9,12,15,18,21-all-cis-pentaenoyl-CoA [cytosol] + CO2 [cytosol] + CoA [cytosol]

3931. (No4) (HMR_2497No4)
   0.000102881 prot_Q9H5J4 [extracellular] + pmet_HMR_2497 [cytosol] → 3-oxo-tetracosa-9,12,15,18,21-all-cis-pentaenoyl-CoA [cytosol] + CO2 [cytosol] + CoA [cytosol]

3932. (No1) (HMR_2501No1)
   6.61376e-11 prot_Q9P035 [extracellular] + pmet_HMR_2501 [cytosol] → 2-trans-9,12,15,18,21-all-cis-tetracosahexaenoyl-CoA [cytosol] + H2O [cytosol]

3933. (No1) (HMR_2503No1)
   2-trans-9,12,15,18,21-all-cis-tetracosahexaenoyl-CoA [cytosol] + H+ [cytosol] + NADPH [cytosol] + 0.00162443 prot_Q9NZ01 [extracellular] → (9Z,12Z,15Z,18Z,21Z)-tetracosapentaenoyl-CoA [cytosol] + NADP+ [cytosol]
   Genes: TECR

3934. (No2) (HMR_2501No2)
   6.61376e-11 prot_Q9BW72 [extracellular] + pmet_HMR_2501 [cytosol] → 2-trans-9,12,15,18,21-all-cis-tetracosahexaenoyl-CoA [cytosol] + H2O [cytosol]

3935. (No3) (HMR_2501No3)
   6.61376e-11 prot_B0YJ81 [extracellular] + pmet_HMR_2501 [cytosol] → 2-trans-9,12,15,18,21-all-cis-tetracosahexaenoyl-CoA [cytosol] + H2O [cytosol]

3936. (No4) (HMR_2501No4)
   6.61376e-11 prot_Q6Y1H2 [extracellular] + pmet_HMR_2501 [cytosol] → 2-trans-9,12,15,18,21-all-cis-tetracosahexaenoyl-CoA [cytosol] + H2O [cytosol]

3937. (No1) (HMR_2505No1)
   0.00734085 prot_O95864 [extracellular] + pmet_HMR_2505 [cytosol] → (6Z,9Z,12Z,15Z,18Z,21Z)-tetracosahexaenoyl-CoA [cytosol] + 2 H2O [cytosol] + NAD+ [cytosol]

3938. (No2) (HMR_2505No2)
   0.000793651 prot_O60427 [extracellular] + pmet_HMR_2505 [cytosol] → (6Z,9Z,12Z,15Z,18Z,21Z)-tetracosahexaenoyl-CoA [cytosol] + 2 H2O [cytosol] + NAD+ [cytosol]

3939. (No3) (HMR_2505No3)
   0.000793651 prot_Q9Y5Q0 [extracellular] + pmet_HMR_2505 [cytosol] → (6Z,9Z,12Z,15Z,18Z,21Z)-tetracosahexaenoyl-CoA [cytosol] + 2 H2O [cytosol] + NAD+ [cytosol]

3940. (No1) (HMR_2510No1)
   12.8601 prot_O15254 [extracellular] + pmet_HMR_2510 [peroxisome] → delta2-THA-CoA [peroxisome] + H2O2 [peroxisome]

3941. (No1) (HMR_2511No1)
   delta2-THA-CoA [peroxisome] + H2O [peroxisome] + 1.52877e-07 prot_Q08426 [extracellular] → 3-hydroxy-THA-CoA [peroxisome]
   Genes: EHHADH

3942. (No2) (HMR_2510No2)
   pmet_HMR_2510 [peroxisome] + 12.8601 prot_Q15067 [extracellular] → delta2-THA-CoA [peroxisome] + H2O2 [peroxisome]

3943. (No1) (HMR_2512No1)
   1.52877e-07 prot_Q08426 [extracellular] + pmet_HMR_2512 [peroxisome] → 3-keto-THA-CoA [peroxisome] + H+ [peroxisome] + NADH [peroxisome]

3944. (No2) (HMR_2512No2)
   pmet_HMR_2512 [peroxisome] + 1.41723e-06 prot_P51659 [extracellular] → 3-keto-THA-CoA [peroxisome] + H+ [peroxisome] + NADH [peroxisome]

3945. (No1) (HMR_2513No1)
   pmet_HMR_2513 [peroxisome] + 1.87688e-05 prot_P09110 [extracellular] → (4Z,7Z,10Z,13Z,16Z,19Z)-docosahexaenoyl-CoA [peroxisome] + acetyl-CoA [peroxisome]

3946. (No2) (HMR_2513No2)
   pmet_HMR_2513 [peroxisome] + 1.87688e-05 prot_Q9ULV0 [extracellular] → (4Z,7Z,10Z,13Z,16Z,19Z)-docosahexaenoyl-CoA [peroxisome] + acetyl-CoA [peroxisome]

3947. (No1) (HMR_2515No1)
   0.000102881 prot_Q9NYP7 [extracellular] + pmet_HMR_2515 [cytosol] → 3-oxo-docosa-10,13,16,19-all-cis-tetraenoyl-CoA [cytosol] + CO2 [cytosol] + CoA [cytosol]

3948. (No1) (HMR_2516No1)
   3-oxo-docosa-10,13,16,19-all-cis-tetraenoyl-CoA [cytosol] + H+ [cytosol] + NADPH [cytosol] + 4.78927e-05 prot_Q53GQ0 [extracellular] → 3(S)-hydroxy-docosa-10,13,16,19-all-cis-tetraenoyl-CoA [cytosol] + NADP+ [cytosol]
   Genes: HSD17B12

3949. (No2) (HMR_2515No2)
   0.000102881 prot_Q9BW60 [extracellular] + pmet_HMR_2515 [cytosol] → 3-oxo-docosa-10,13,16,19-all-cis-tetraenoyl-CoA [cytosol] + CO2 [cytosol] + CoA [cytosol]

3950. (No3) (HMR_2515No3)
   0.000102881 prot_A1L3X0 [extracellular] + pmet_HMR_2515 [cytosol] → 3-oxo-docosa-10,13,16,19-all-cis-tetraenoyl-CoA [cytosol] + CO2 [cytosol] + CoA [cytosol]

3951. (No4) (HMR_2515No4)
   0.000102881 prot_Q9H5J4 [extracellular] + pmet_HMR_2515 [cytosol] → 3-oxo-docosa-10,13,16,19-all-cis-tetraenoyl-CoA [cytosol] + CO2 [cytosol] + CoA [cytosol]

3952. (No1) (HMR_2518No1)
   6.61376e-11 prot_Q9P035 [extracellular] + pmet_HMR_2518 [cytosol] → H2O [cytosol] + trans,cis,cis,cis,cis-2,10,13,16,19-docosapentaenoyl-CoA [cytosol]

3953. (No1) (HMR_2520No1)
   H+ [cytosol] + NADPH [cytosol] + trans,cis,cis,cis,cis-2,10,13,16,19-docosapentaenoyl-CoA [cytosol] + 0.00162443 prot_Q9NZ01 [extracellular] → 10,13,16,19-docosatetraenoyl-CoA [cytosol] + NADP+ [cytosol]
   Genes: TECR

3954. (No2) (HMR_2518No2)
   6.61376e-11 prot_Q9BW72 [extracellular] + pmet_HMR_2518 [cytosol] → H2O [cytosol] + trans,cis,cis,cis,cis-2,10,13,16,19-docosapentaenoyl-CoA [cytosol]